phytol degradation in an organism or community that the file does not name
Subsystem of L_lactis_310 (DriesClose/Validation-PaRMMoSaHN), a genome-scale metabolic model of an organism or community that the file does not name. It holds 81 reactions and 7 genes.

- H2O + NADP + 2,5-Dioxopentanoate <=> 2 H+ + 2-Oxoglutarate + NADPH in the cytosol. 2,5-dioxopentanoate:NADP+ 5-oxidoreductase (EC 1.2.1.3, 1.1.1.70), encoded by MAHDIM_12250. KEGG R00264; MetaNetX MNXR106443.
- NAD + Ethanol <=> H+ + NADH + Acetaldehyde in the cytosol. Ethanol:NAD+ oxidoreductase (EC 1.1.1.1), encoded by MAHDIM_12250. KEGG R00754; MetaNetX MNXR95725.
- H2O + NAD + Acetaldehyde => 2 H+ + NADH + Acetate in the cytosol. Acetaldehyde:NAD+ oxidoreductase (EC 1.2.1.3, 1.1.1.70), encoded by MAHDIM_12250. KEGG R00710; MetaNetX MNXR95749.
- 2 H+ + NADH + beta-Alanine <=> H2O + NAD + 3-Aminopropanal in the cytosol. 3-aminopropanal:NAD+ oxidoreductase (EC 1.2.1.3, 1.1.1.70), encoded by MAHDIM_12250. KEGG R00904; MetaNetX MNXR95748.
- NAD + Glycerol <=> H+ + NADH + D-Glyceraldehyde in the cytosol. Glycerol:NAD+ oxidoreductase (EC 1.1.1.1), encoded by MAHDIM_01965 or MAHDIM_02315 or MAHDIM_10890 or MAHDIM_12250. KEGG R01036; MetaNetX MNXR95709.
- H2O + NAD + D-Glyceraldehyde => 2 H+ + NADH + Glycerate in the cytosol. D-Glyceraldehyde:NAD+ oxidoreductase (EC 1.2.1.3, 1.1.1.70), encoded by MAHDIM_12250. KEGG R01752; MetaNetX MNXR100310.
- ATP + CoA + Butyrate => PPi + H+ + AMP + Butyryl-CoA in the cytosol. Butanoate:CoA ligase (AMP-forming) (EC 6.2.1.2, 6.2.1.3), encoded by MAHDIM_04390. KEGG R01176; MetaNetX MNXR106852.
- H+ + NADPH + (2E)-Hexadecenoyl-CoA => NADP + Palmitoyl-CoA in the cytosol. hexadecanoyl-CoA:NADP+ trans-2-oxidoreductase (EC 1.3.1.38), encoded by MAHDIM_04620. KEGG R01278; MetaNetX MNXR95375.
- ATP + CoA + Palmitate => PPi + H+ + AMP + Palmitoyl-CoA in the cytosol. Palmitate:CoA ligase (AMP-forming) (EC 6.2.1.2, 6.2.1.3), encoded by MAHDIM_04390. KEGG R01280; MetaNetX MNXR99153.
- H2O + NADP + 4-Aminobutanal => 2 H+ + NADPH + GABA in the cytosol. 4-Aminobutyraldehyde:NAD+ oxidoreductase (EC 1.2.1.3, 1.1.1.70), encoded by MAHDIM_12250. KEGG R01986; MetaNetX MNXR94991.
- NAD + Retinol <=> H+ + NADH + Retinal in the cytosol. Retinol:NAD+ oxidoreductase (EC 1.1.1.1), encoded by MAHDIM_00735 or MAHDIM_12250. KEGG R02124; MetaNetX MNXR103439.
- H+ + NADH + Propanal <=> NAD + Optal in the cytosol. Propane-1,3-diol:NAD+ 1-oxidoreductase (EC 1.1.1.1), encoded by MAHDIM_12250. KEGG R02377; MetaNetX MNXR95727.
- H2O + NAD + 4-Aminobutanal => 2 H+ + NADH + GABA in the cytosol. 4-aminobutanal:NAD+ 1-oxidoreductase (EC 1.2.1.3, 1.1.1.70), encoded by MAHDIM_12250. KEGG R02549; MetaNetX MNXR95191.
- NAD + 2-phenylethanol <=> H+ + NADH + alpha-Tolualdehyde in the cytosol. Phenylethylalcohol:NAD+ oxidoreductase (EC 1.1.1.1), encoded by MAHDIM_12250. KEGG R02611; MetaNetX MNXR95722.
- H2O + NAD + Indoleacetaldehyde <=> 2 H+ + NADH + Indoleacetate in the cytosol. Indole-3-acetaldehyde:NAD+ oxidoreductase (EC 1.2.1.3, 1.1.1.70), encoded by MAHDIM_12250. KEGG R02678; MetaNetX MNXR95744.
- H2O + NAD + 2-Propyn-1-al <=> 2 H+ + NADH + Propynoate in the cytosol. 2-Propyn-1-al:NAD+ oxidoreductase (EC 1.2.1.3, 1.1.1.70), encoded by MAHDIM_12250. KEGG R02940; MetaNetX MNXR107839.
- 2 H2O + NAD + Glucurone => 3 H+ + NADH + D-Glucarate in the cytosol. D-Glucuronolactone:NAD+ oxidoreductase (EC 1.2.1.3, 1.1.1.70), encoded by MAHDIM_12250. KEGG R02957; MetaNetX MNXR95753.
- H2O + NAD + 4-Trimethylammoniobutanal <=> 2 H+ + NADH + gamma-butyrobetaine in the cytosol. 4-Trimethylammoniobutanal:NAD+ 1-oxidoreductase (EC 1.2.1.3, 1.1.1.70), encoded by MAHDIM_12250. KEGG R03283; MetaNetX MNXR108074.
- H2O + NAD + Protocatechuatealdehyde <=> 2 H+ + NADH + Homoprotocatechuate in the cytosol. 3,4-Dihydroxyphenylacetaldehyde:NAD+ oxidoreductase (EC 1.2.1.3, 1.1.1.70), encoded by MAHDIM_12250. KEGG R03300; MetaNetX MNXR94831.
- H+ + NADPH + (2E)-Octenoyl-CoA => NADP + Octanoyl-CoA in the cytosol. trans-Oct-2-enoyl-CoA reductase (EC 1.3.1.38), encoded by MAHDIM_04620. KEGG R03776; MetaNetX MNXR95371.
- H+ + NADPH + (2E)-Dodecenoyl-CoA => NADP + Lauroyl-CoA in the cytosol. trans-Dodec-2-enoyl-CoA reductase (EC 1.3.1.38), encoded by MAHDIM_04620. KEGG R03856; MetaNetX MNXR95373.
- H2O + NAD + 3-Oxo-2-methylpropanoate <=> 2 H+ + NADH + Methylmalonate in the cytosol. (S)-Methylmalonate semialdehyde:NAD+ oxidoreductase (EC 1.2.1.3, 1.1.1.70), encoded by MAHDIM_12250.
- H+ + NADPH + (2E)-Tetradecenoyl-CoA => NADP + Myristoyl-CoA in the cytosol. trans-Tetradec-2-enoyl-CoA reductase (EC 1.3.1.38), encoded by MAHDIM_04620. KEGG R03989; MetaNetX MNXR95374.
- H2O + NAD + Imidazole acetaldehyde <=> 2 H+ + NADH + 4-Imidazoleacetate in the cytosol. Imidazole acetaldehyde:NAD+ oxidoreductase (EC 1.2.1.3, 1.1.1.70), encoded by MAHDIM_12250. KEGG R04065; MetaNetX MNXR95745.
- NAD + Tyrosol <=> H+ + NADH + 4-Hydroxyphenylacetaldehyde in the cytosol. 4-Hydroxyphenylethanol:NAD+ oxidoreductase (EC 1.1.1.1), encoded by MAHDIM_12250. KEGG R04304; MetaNetX MNXR108795.
- H+ + NADPH + (2E)-Decenoyl-CoA => NADP + Decanoyl-CoA in the cytosol. trans-Dec-2-enoyl-CoA reductase (EC 1.3.1.38), encoded by MAHDIM_04620. KEGG R04753; MetaNetX MNXR109094.
- NAD + 5beta-Cholestane-3alpha,7alpha,26-triol <=> H+ + NADH + 3alpha,7alpha-Dihydroxy-5beta-cholestan-26-al in the cytosol. rxn03282 (EC 1.1.1.1), encoded by MAHDIM_12250. KEGG R04805; MetaNetX MNXR109129.
- H2O + NAD + 3alpha,7alpha-Dihydroxy-5beta-cholestan-26-al <=> 2 H+ + NADH + 3alpha,7alpha-Dihydroxy-5beta-cholestanate in the cytosol. 3alpha,7alpha-Dihydroxy-5beta-cholestan-26-al:NAD+ oxidoreductase (EC 1.2.1.3, 1.1.1.70), encoded by MAHDIM_12250. KEGG R04506; MetaNetX MNXR108934.
- NAD + 3,4-Dihydroxyphenylethyleneglycol <=> H+ + NADH + 3,4-Dihydroxymandelaldehyde in the cytosol. 3,4-Dihydroxyphenylethyleneglycol:NAD+ oxidoreductase (EC 1.1.1.1), encoded by MAHDIM_12250. KEGG R04880; MetaNetX MNXR94833.
- H2O + NAD + 3,4-Dihydroxymandelaldehyde <=> 2 H+ + NADH + Dihydroxymandelic acid in the cytosol. 3,4-Dihydroxymandelaldehyde:NAD+ oxidoreductase (EC 1.2.1.3, 1.1.1.70), encoded by MAHDIM_12250. KEGG R04882; MetaNetX MNXR109188.
- H2O + NAD + 3-Methoxy-4-hydroxyphenylglycolaldehyde <=> 2 H+ + NADH + Vanillylmandelic acid in the cytosol. 3-Methoxy-4-hydroxyphenylglycolaldehyde:NAD+ oxidoreductase (EC 1.2.1.3, 1.1.1.70), encoded by MAHDIM_12250. KEGG R04891; MetaNetX MNXR109196.
- H2O + NAD + 5-Hydroxyindoleacetaldehyde <=> 2 H+ + NADH + 5-Hydroxyindoleacetate in the cytosol. 5-Hydroxyindoleacetaldehyde:NAD+ oxidoreductase (EC 1.2.1.3, 1.1.1.70), encoded by MAHDIM_12250. KEGG R04903; MetaNetX MNXR109205.
- H2O + NAD + N4-Acetylaminobutanal <=> 2 H+ + NADH + 4-Acetamidobutanoate in the cytosol. N4-Acetylaminobutanal:NAD+ oxidoreductase (EC 1.2.1.3, 1.1.1.70), encoded by MAHDIM_12250. KEGG R05050; MetaNetX MNXR101805.
- H2O + NAD + 2-Chloroethanal <=> 2 H+ + NADH + Chloroacetic acid in the cytosol. Chloroacetaldehyde:NAD+ oxidoreductase (EC 1.2.1.3, 1.1.1.70), encoded by MAHDIM_12250. KEGG R05286; MetaNetX MNXR109457.
- NAD + Isoamyl alcohol <=> H+ + NADH + 3-Methylbutanal in the cytosol. 3-Methylbutanol:NAD(P) oxidoreductase (EC 1.1.1.1), encoded by MAHDIM_12250. MetaNetX MNXR95720.
- H2O + NAD + Perillaldehyde <=> 2 H+ + NADH + Perillic acid in the cytosol. Aldehyde:NAD+ oxidoreductase (EC 1.2.1.3, 1.1.1.70), encoded by MAHDIM_12250. KEGG R06366; MetaNetX MNXR110183.
- NAD + 1-Naphthalenemethanol <=> H+ + NADH + 1-Naphthaldehyde in the cytosol. 1-hydroxymethylnaphthalene:NAD+ oxidoreductase (EC 1.1.1.1), encoded by MAHDIM_12250. KEGG R06917; MetaNetX MNXR110642.
- NAD + (2-Naphthyl)methanol <=> H+ + NADH + 2-Naphthaldehyde in the cytosol. (2-naphthyl)methanol:NAD+ oxidoreductase (EC 1.1.1.1), encoded by MAHDIM_12250. KEGG R06927; MetaNetX MNXR110652.
- H+ + NADPH + (2E)-Hexenoyl-CoA => NADP + Hexanoyl-CoA in the cytosol. trans-Hex-2-enoyl-CoA reductase (EC 1.3.1.38), encoded by MAHDIM_04620. KEGG R06985; MetaNetX MNXR110699.
- H+ + NADH + Chloral hydrate => H2O + NAD + Trichloroethanol in the cytosol. Trichloroethanol:NAD+ oxidoreductase (EC 1.1.1.1), encoded by MAHDIM_12250. KEGG R07105; MetaNetX MNXR110813.
- ATP + CoA + fa1 => PPi + AMP + fa1coa in the cytosol. FACOAL140(ISO) (EC 6.2.1.2, 6.2.1.3), encoded by MAHDIM_04390.
- ATP + CoA + fa4 => PPi + AMP + fa4coa in the cytosol. FACOAL150(anteiso) (EC 6.2.1.2, 6.2.1.3), encoded by MAHDIM_04390.
- ATP + CoA + fa3 => PPi + AMP + fa3coa in the cytosol. FACOAL150(ISO) (EC 6.2.1.2, 6.2.1.3), encoded by MAHDIM_04390.
- ATP + CoA + fa6 => PPi + AMP + fa6coa in the cytosol. FACOAL160(ISO) (EC 6.2.1.2, 6.2.1.3), encoded by MAHDIM_04390.
- ATP + CoA + fa12 => PPi + AMP + fa12coa in the cytosol. FACOAL170(anteiso) (EC 6.2.1.2, 6.2.1.3), encoded by MAHDIM_04390.
- ATP + CoA + fa11 => PPi + AMP + fa11coa in the cytosol. FACOAL170(ISO) (EC 6.2.1.2, 6.2.1.3), encoded by MAHDIM_04390.
- ATP + CoA + Myristic acid => PPi + H+ + AMP + Myristoyl-CoA in the cytosol. acyl-coenzyme A ligase (EC 6.2.1.2, 6.2.1.3), encoded by MAHDIM_04390.
- NADPH + (2E)-Octadecenoyl-CoA => NADP + strcoa in the cytosol. rxn07575 (EC 1.3.1.38), encoded by MAHDIM_04620. KEGG R07761; MetaNetX MNXR97895.
- ATP [cytosol] + CoA [cytosol] + H+ [extracellular space] + Decanoate [extracellular space] => PPi [cytosol] + 2 H+ [cytosol] + AMP [cytosol] + Decanoyl-CoA [cytosol]. fatty-acid-CoA ligase (decanoate transport via vectoral Co-A coupling) (EC 6.2.1.2, 6.2.1.3), encoded by MAHDIM_04390.
- ATP [cytosol] + CoA [cytosol] + H+ [extracellular space] + ddca [extracellular space] => PPi [cytosol] + 2 H+ [cytosol] + AMP [cytosol] + Lauroyl-CoA [cytosol]. fatty-acid-CoA ligase (dodecanoate transport via vectoral Co-A coupling) (EC 6.2.1.2, 6.2.1.3), encoded by MAHDIM_04390.
- ATP [cytosol] + CoA [cytosol] + H+ [extracellular space] + Myristic acid [extracellular space] => PPi [cytosol] + 2 H+ [cytosol] + AMP [cytosol] + Myristoyl-CoA [cytosol]. fatty-acid-CoA ligase (tetradecanoate transport via vectoral Co-A coupling) (EC 6.2.1.2, 6.2.1.3), encoded by MAHDIM_04390.
- ATP [cytosol] + CoA [cytosol] + H+ [extracellular space] + tetradecenoate [extracellular space] => PPi [cytosol] + H+ [cytosol] + AMP [cytosol] + Tetradecenoyl-CoA [cytosol]. fatty-acid-CoA ligase (tetradecenoate transport via vectoral Co-A coupling) (EC 6.2.1.2, 6.2.1.3), encoded by MAHDIM_04390.
- ATP [cytosol] + CoA [cytosol] + H+ [extracellular space] + Palmitate [extracellular space] => PPi [cytosol] + 2 H+ [cytosol] + AMP [cytosol] + Palmitoyl-CoA [cytosol]. fatty-acid-CoA ligase (hexadecanoate transport via vectoral Co-A coupling) (EC 6.2.1.2, 6.2.1.3), encoded by MAHDIM_04390.
- ATP [cytosol] + CoA [cytosol] + H+ [extracellular space] + hexadecenoate [extracellular space] => PPi [cytosol] + H+ [cytosol] + AMP [cytosol] + Hexadecenoyl-CoA [cytosol]. fatty-acid-CoA ligase (hexadecenoate transport via vectoral Co-A coupling) (EC 6.2.1.2, 6.2.1.3), encoded by MAHDIM_04390.
- ATP [cytosol] + CoA [cytosol] + H+ [extracellular space] + ocdca [extracellular space] => PPi [cytosol] + 2 H+ [cytosol] + AMP [cytosol] + strcoa [cytosol]. fatty-acid-CoA ligase (octadecanoate transport via vectoral Co-A coupling) (EC 6.2.1.2, 6.2.1.3), encoded by MAHDIM_04390.
- ATP [cytosol] + CoA [cytosol] + H+ [extracellular space] + octadecenoate [extracellular space] => PPi [cytosol] + H+ [cytosol] + AMP [cytosol] + Octadecenoyl-CoA [cytosol]. fatty-acid-CoA ligase (octadecenoate transport via vectoral Co-A coupling) (EC 6.2.1.2, 6.2.1.3), encoded by MAHDIM_04390.
- ATP [cytosol] + CoA [cytosol] + H+ [extracellular space] + Hexanoate [extracellular space] => PPi [cytosol] + 2 H+ [cytosol] + AMP [cytosol] + Hexanoyl-CoA [cytosol]. fatty-acid-CoA ligase (hexanoate transport via vectoral Co-A coupling) (EC 6.2.1.2, 6.2.1.3), encoded by MAHDIM_04390.
- ATP [cytosol] + CoA [cytosol] + H+ [extracellular space] + octanoate [extracellular space] => PPi [cytosol] + 2 H+ [cytosol] + AMP [cytosol] + Octanoyl-CoA [cytosol]. fatty-acid-CoA ligase (octanoate transport via vectoral Co-A coupling) (EC 6.2.1.2, 6.2.1.3), encoded by MAHDIM_04390.
- ATP + CoA + octadecynoate => PPi + AMP + Octadecynoyl-CoA in the cytosol. fatty-acid--CoA ligase (octadecynoate) (EC 6.2.1.2, 6.2.1.3), encoded by MAHDIM_04390.
- ATP + CoA + ocdca => PPi + H+ + AMP + strcoa in the cytosol. acyl-coenzyme A ligase (EC 6.2.1.2, 6.2.1.3), encoded by MAHDIM_04390. MetaNetX MNXR99164.
- ATP + CoA + ddca => PPi + H+ + AMP + Lauroyl-CoA in the cytosol. acyl-coenzyme A ligase (EC 6.2.1.2, 6.2.1.3), encoded by MAHDIM_04390. MetaNetX MNXR120051.
- ATP + CoA + Decanoate => PPi + H+ + AMP + Decanoyl-CoA in the cytosol. fatty-acid--CoA ligase (decanoate), peroxisomal (EC 6.2.1.2, 6.2.1.3), encoded by MAHDIM_04390. MetaNetX MNXR118203.
- H2O + NAD + octanal <=> 2 H+ + NADH + octanoate in the cytosol. 1-octanal dehydrogenase (NAD+) (EC 1.2.1.3, 1.1.1.70), encoded by MAHDIM_12250. MetaNetX MNXR95760.
- ATP + CoA + octanoate => PPi + H+ + AMP + Octanoyl-CoA in the cytosol. octanoyl-CoA ligase (EC 6.2.1.2, 6.2.1.3), encoded by MAHDIM_04390. MetaNetX MNXR99205.
- H2O + NAD + 1-Octanal <=> 2 H+ + NADH + octanoate in the cytosol. fatty aldehyde dehydrogenase (EC 1.2.1.3, 1.1.1.70), encoded by MAHDIM_12250.
- ATP + CoA + Fatty acid (Iso-C16:1) <=> PPi + H+ + AMP + Iso-C16:1 CoA in the cytosol. fatty-acid--CoA ligase (Iso-C16:1) (EC 6.2.1.2, 6.2.1.3), encoded by MAHDIM_04390.
- ATP + CoA + Fatty acid (Anteiso-C17:1) <=> PPi + H+ + AMP + Anteiso-C17:1 CoA in the cytosol. fatty-acid--CoA ligase (anteiso-C17:1) (EC 6.2.1.2, 6.2.1.3), encoded by MAHDIM_04390.
- ATP + CoA + Fatty acid (Iso-C17:1) <=> PPi + H+ + AMP + Iso-C17:1 CoA in the cytosol. fatty-acid--CoA ligase (Iso-C17:1) (EC 6.2.1.2, 6.2.1.3), encoded by MAHDIM_04390.
- ATP + CoA + fa1 => PPi + AMP + Iso-C14:0 CoA in the cytosol. fatty-acid--CoA ligase (Iso-C14:0) (EC 6.2.1.2, 6.2.1.3), encoded by MAHDIM_04390.
- ATP + CoA + fa4 => PPi + AMP + Anteiso-C15:0 CoA in the cytosol. fatty-acid--CoA ligase (anteiso-C15:0) (EC 6.2.1.2, 6.2.1.3), encoded by MAHDIM_04390.
- ATP + CoA + fa3 => PPi + AMP + Iso-C15:0 CoA in the cytosol. fatty-acid--CoA ligase (Iso-C15:0) (EC 6.2.1.2, 6.2.1.3), encoded by MAHDIM_04390.
- ATP + CoA + fa6 => PPi + AMP + Iso-C16:0 CoA in the cytosol. fatty-acid--CoA ligase (Iso-C16:0) (EC 6.2.1.2, 6.2.1.3), encoded by MAHDIM_04390.
- ATP + CoA + fa11 => PPi + AMP + Iso-C17:0 CoA in the cytosol. fatty-acid--CoA ligase (Iso-C17:0) (EC 6.2.1.2, 6.2.1.3), encoded by MAHDIM_04390.
- H+ + NADH + Aldophosphamide <=> NAD + Alcophosphamide in the cytosol. alcophosphamide:NAD+ oxidoreductase (EC 1.1.1.1), encoded by MAHDIM_12250. KEGG R08281; MetaNetX MNXR111836.
- NAD + 2-Phenyl-1,3-propanediol monocarbamate <=> H+ + NADH + 3-Carbamoyl-2-phenylpropionaldehyde in the cytosol. 2-phenyl-1,3-propanediol monocarbamate:NAD+ oxidoreductase (EC 1.1.1.1), encoded by MAHDIM_12250. KEGG R08306; MetaNetX MNXR111858.
- NAD + 4-Hydroxy-5-phenyltetrahydro-1,3-oxazin-2-one <=> H+ + NADH + 5-Phenyl-1,3-oxazinane-2,4-dione in the cytosol. 4-hydroxy-5-phenyltetrahydro-1,3-oxazin-2-one:NAD+ oxidoreductase (EC 1.1.1.1), encoded by MAHDIM_12250. KEGG R08310; MetaNetX MNXR111862.
- ATP + CoA + Oleate => PPi + H+ + AMP + cis-octadec-9-enoyl-coa in the cytosol. acyl coa transferase (c18:1(c9)) (EC 6.2.1.2, 6.2.1.3), encoded by MAHDIM_04390. MetaNetX MNXR122919.
- NAD + trans-3-Chloro-2-propene-1-ol <=> H+ + NADH + 3-Chloroallyl aldehyde in the cytosol. trans-3-Chloro-2-propene-1-ol:NAD+ oxidoreductase (EC 1.1.1.1), encoded by MAHDIM_12250. KEGG R05233; MetaNetX MNXR109409.
- NAD + cis-3-Chloro-2-propene-1-ol <=> H+ + NADH + cis-3-Chloroallyl aldehyde in the cytosol. cis-3-Chloro-2-propene-1-ol:NAD+ oxidoreductase (EC 1.1.1.1), encoded by MAHDIM_12250. KEGG R05234; MetaNetX MNXR109410.
- H2O + NAD + 3-Butyn-1-al <=> 2 H+ + NADH + 3-Butynoate in the cytosol. 3-Butyn-1-al:NAD+ oxidoreductase (EC 1.2.1.3, 1.1.1.70), encoded by MAHDIM_12250.
- H2O + NAD + 2-Oxopropanal => 2 H+ + Pyruvate + NADH in the cytosol. ALDEHYDE DEHYDROGENASE (EC 1.2.1.3, 1.1.1.70), encoded by MAHDIM_12250.